Path2Models BMID000000141609: Selenocompound metabolism
Organism: Rhizobium loti (strain MAFF303099)
12 reactions and 22 genes.
The model assigns no subsystems; reactions are grouped by the KEGG pathway of their KEGG reaction, so a group may be only a fragment of its pathway. Arrows are two-way because the pipeline did not curate directions.

1. Hydrogen selenide:NADP+ oxidoreductase (MNXR15372_i), EC 1.8.1.2, 1.8.1.9
   2 H(+) + 3 H2O + 3 NADP(+) + hydrogen selenide <-> 5 H(+) + selenous acid + 3 NADPH  (intracellular)
   Genes: mll0792 or mll2552 or mlr4645
   KEGG R03596

2. R09367 (MNXR61124_i)
   H(+) + selenous acid + 4 glutathione <-> glutathione disulfide(2-) + 3 H2O + selenodiglutathione(2-)  (intracellular)
   KEGG R09367

3. L-selenocysteine selenide-lyase (L-alanine-forming) (MNXR57189_i), EC 4.4.1.16
   H(+) + L-alanine zwitterion + an oxidized electron acceptor + hydrogen selenide <-> AH2 + L-selenocysteine zwitterion  (intracellular)
   Genes: mlr0021
   KEGG R03599

4. ATP:selenate adenylyltransferase (MNXR55908_i), EC 2.7.7.4
   2 H(+) + selenic acid + ATP <-> 2 H(+) + diphosphate(3-) + adenosine 5'-phosphoselenate  (intracellular)
   Genes: mlr7575 or mlr7576 or MetaCyc_GJ9L_5347_MONOMER or MetaCyc_GJ9L_6014_MONOMER
   KEGG R04929

5. Selenomethionine:tRNAMet ligase (AMP-forming) (MNXR59708_i), EC 6.1.1.10
   diphosphate(3-) + AMP + Sem-tRNA(Met) <-> L-selenomethionine + ATP + tRNA(Met)  (intracellular)
   Genes: mll0419 or mlr5926
   KEGG R04773

6. Selenomethionine methanethiol-lyase (deaminating) (MNXR59707_i), EC 4.4.1.1, 4.4.1.11
   NH4(+) + 2-oxobutanoate + methylselenol <-> L-selenomethionine + H2O  (intracellular)
   Genes: mll1618 or mll4503 or mlr1566
   KEGG R04770

7. 5-methyltetrahydropteroyltri-L-glutamate:L-selenohomocysteine Se-methyltransferase (MNXR61122_i), EC 2.1.1.13, 2.1.1.14
   5 H(+) + L-selenomethionine + tetrahydropteroyltri-L-glutamate(4-) <-> 5 H(+) + selenohomocysteine + 5-methyltetrahydropteroyltri-L-glutamate(4-)  (intracellular)
   Genes: mll6123 or mlr1220 or MetaCyc_GJ9L_4826_MONOMER
   KEGG R09365

8. Selenocystathionine L-homocysteine-lyase (deaminating) (MNXR15847_i), EC 4.4.1.8
   2 H(+) + NH4(+) + pyruvate + selenohomocysteine <-> 2 H(+) + L-selenocystathionine + H2O  (intracellular)
   Genes: mll8145 or mll9139 or MetaCyc_GJ9L_6907_MONOMER or MetaCyc_GJ9L_6460_MONOMER
   KEGG R04941

9. Se-methyl-L-selenocysteine methaneselenol-lyase (deaminating; pyruvate-forming) (MNXR61123_i), EC 4.4.1.16
   H2O + Se-methyl-L-selenocysteine zwitterion <-> NH4(+) + pyruvate + methylselenol  (intracellular)
   Genes: mlr0021
   KEGG R09366

10. methaneselenol:NADP+ oxidoreductase (MNXR61128_i), EC 1.8.1.9
   2 H2O + 2 NADP(+) + methylselenol <-> 2 H(+) + Methylselenic acid + 2 NADPH  (intracellular)
   Genes: mll0792 or mll2552 or mlr4645
   KEGG R09372

11. selenophosphate:L-seryl-tRNASec selenium transferase (MNXR55909_i), EC 2.9.1.1
   H(+) + phosphate + L-selenocysteinyl-tRNA(Sec) <-> selenophosphate + L-seryl-tRNA(Sec)  (intracellular)
   Genes: mlr3804 or MetaCyc_GJ9L_2972_MONOMER
   KEGG R08219

12. ATP:selenide, water phosphotransferase (MNXR4805_i), EC 2.7.9.3
   H2O + ATP + hydrogen selenide <-> H(+) + selenophosphate + AMP + phosphate  (intracellular)
   KEGG R03595

Genes: mll0792, mll2552, mlr4645, mll1618, mll4503, mlr1566, mll0419, mlr5926, mlr0021, mlr7575, mlr7576, MetaCyc_GJ9L_5347_MONOMER, MetaCyc_GJ9L_6014_MONOMER, mlr3804, MetaCyc_GJ9L_2972_MONOMER, mll8145, mll9139, MetaCyc_GJ9L_6907_MONOMER, MetaCyc_GJ9L_6460_MONOMER, mll6123, mlr1220, MetaCyc_GJ9L_4826_MONOMER